AGORA2 Streptococcus agalactiae GB00115: Glyoxylate and dicarboxylate metabolism
Organism: Streptococcus agalactiae GB00115
3 reactions and 3 genes.

- glyoxylate + H+ + NADH => glycolate + NAD+ in the cytosol. Glycolate dehydrogenase (NAD) (EC 1.1.1.26), encoded by (SAG0312_RS111950 and SAG0312_RS111950) or SAG0312_RS111950.
- glyoxylate + H+ + NADPH => glycolate + NADP+ in the cytosol. Glycolate Dehydrogenase (NADP) (EC 1.1.1.79), encoded by SAG0312_RS111950 and SAG0312_RS111950.
- 3-hydroxypyruvate <=> 2-Hydroxy-3-oxopropanoate in the cytosol. hydroxypyruvate isomerase (EC 5.3.1.22), encoded by WP_001869113.1 or WP_000686152.1.

Genes: SAG0312_RS111950, WP_001869113.1, WP_000686152.1